Cardiolipin Biosynthesis CL(i-14:0/i-14:0/a-15:0/17:0) (PW594110)

Organism: Bos taurus
Category: Metabolic
Propagated by homology from PW402237

Summary
Cardiolipin (CL) is an important component of the inner mitochondrial membrane where it constitutes about 20% of the total lipid composition. It is essential for the optimal function of numerous enzymes that are involved in mitochondrial energy metabolism (Wikipedia). Cardiolipin biosynthesis occurs mainly in the mitochondria, but there also exists an alternative synthesis route for CDP-diacylglycerol that takes place in the endoplasmic reticulum. This second route may supplement this pathway. All membrane-localized enzymes are coloured dark green in the image. First, dihydroxyacetone phosphate (or glycerone phosphate) from glycolysis is used by the cytosolic enzyme glycerol-3-phosphate dehydrogenase [NAD(+)] to synthesize sn-glycerol 3-phosphate. Second, the mitochondrial outer membrane enzyme glycerol-3-phosphate acyltransferase esterifies an acyl-group to the sn-1 position of sn-glycerol 3-phosphate to form 1-acyl-sn-glycerol 3-phosphate (lysophosphatidic acid or LPA). Third, the enzyme 1-acyl-sn-glycerol-3-phosphate acyltransferase converts LPA into phosphatidic acid (PA or 1,2-diacyl-sn-glycerol 3-phosphate) by esterifying an acyl-group to the sn-2 position of the glycerol backbone. PA is then transferred to the inner mitochondrial membrane to continue cardiolipin synthesis. Fourth, magnesium-dependent phosphatidate cytidylyltransferase catalyzes the conversion of PA into CDP-diacylglycerol. Fifth, CDP-diacylglycerol--glycerol-3-phosphate 3-phosphatidyltransferase synthesizes phosphatidylglycerophosphate (PGP). Sixth, phosphatidylglycerophosphatase and protein-tyrosine phosphatase dephosphorylates PGP to form phosphatidylglycerol (PG). Last, cardiolipin synthase catalyzes the synthesis of cardiolipin by transferring a phosphatidyl group from a second CDP-diacylglycerol to PG. It requires a divalent metal cation cofactor.

Proteins
Glycerol-3-phosphate dehydrogenase [NAD(+)], cytoplasmic (GPD1, Q5EA88); Glycerol-3-phosphate dehydrogenase [NAD(+)], cytoplasmic (GPD1, Q2HJE6); Phosphatidate cytidylyltransferase 2 (CDS2, A0JNC1); CDP-diacylglycerol--glycerol-3-phosphate 3-phosphatidyltransferase, mitochondrial (PGS1, Q2KJ28); Glycerol-3-phosphate acyltransferase; 1-Acyl-sn-glycerol-3-phosphate acyltransferase epsilon; Phosphatidylglycerophosphatase and protein-tyrosine phosphatase 1; Cardiolipin synthase

Genes in the diagram
GPAM, AGPAT4, PTPMT1, CRLS1

Metabolites
CDP-DG(i-14:0/i-14:0); Coenzyme A; Cytidine monophosphate; Cytidine triphosphate; Dihydroxyacetone phosphate; Glycerol 3-phosphate; Hydrogen Ion; Isotetradecanoyl-CoA; LysoPA(i-14:0/0:0); NAD; NADH; PA(i-14:0/i-14:0); PG(16:0/16:0); PGP(i-14:0/i-14:0); Phosphate; Pyrophosphate; Water

Reactions among these elements
1. Dihydroxyacetone phosphate + NADH => Glycerol 3-phosphate + NAD; catalysed by Glycerol-3-phosphate dehydrogenase [NAD(+)], cytoplasmic (GPD1)
2. Isotetradecanoyl-CoA + Glycerol 3-phosphate => Coenzyme A + LysoPA(i-14:0/0:0); catalysed by Glycerol-3-phosphate acyltransferase
3. LysoPA(i-14:0/0:0) + Isotetradecanoyl-CoA => PA(i-14:0/i-14:0) + Coenzyme A; catalysed by 1-Acyl-sn-glycerol-3-phosphate acyltransferase epsilon
4. Cytidine triphosphate + PA(i-14:0/i-14:0) => Pyrophosphate + CDP-DG(i-14:0/i-14:0); catalysed by Phosphatidate cytidylyltransferase 2
5. CDP-DG(i-14:0/i-14:0) + Glycerol 3-phosphate => PGP(i-14:0/i-14:0) + Cytidine monophosphate; catalysed by CDP-diacylglycerol--glycerol-3-phosphate 3-phosphatidyltransferase, mitochondrial